One subsystem of Gut microbiome atlas model msp_0396, a genome-scale metabolic model of Adlercreutzia equolifaciens (metagenomic species pangenome msp_0396): 3 reactions.
The model file names no subsystems; reactions are grouped by the subsystem or pathway that their identifiers have in BiGG, VMH, KEGG or MetaCyc, so a group may be only a fragment of its pathway.

1. rxn03552, EC 1.2.1.3
   H2O + 3-Chloroallyl aldehyde → 3 H+ + trans-3-Chloroacrylic acid  (cytosol)

2. Chloroacetaldehyde:NAD+ oxidoreductase, EC 1.2.1.3
   H2O + NAD + 2-Chloroethanal → NADH + 2 H+ + Chloroacetic acid  (cytosol)

3. rxn06890, EC 1.2.1.3
   H2O + cis-3-Chloroallyl aldehyde → 3 H+ + cis-3-Chloroacrylic acid  (cytosol)

Subsystem: Chloroalkane and chloroalkene degradation